One subsystem of B_xylanisolvens (behzadk/ParaGEM), a genome-scale metabolic model of an organism or community that the file does not name: 3 reactions and 3 genes.
The model file names no subsystems; reactions are grouped by the subsystem or pathway that their identifiers have in BiGG, VMH, KEGG or MetaCyc, so a group may be only a fragment of its pathway.

1. Glycine C acetyltransferase  irreversible, EC 2.3.1.37
   L-2-Amino-3-oxobutanoate + Coenzyme A -> Acetyl-CoA + Glycine  (cytosol)
   Genes: EIY84580_1

2. L-allo-Threonine Aldolase, EC 4.1.2.5
   L-Allo-threonine -> Acetaldehyde + Glycine  (cytosol)
   Genes: EIY84248_1 or EIY86640_1

3. Threonine aldolase, EC 4.1.2.5
   L-Threonine -> Acetaldehyde + Glycine  (cytosol)
   Genes: EIY84248_1 or EIY86640_1

Subsystem: Glycine, serine, alanine, and threonine metabolism